Path2Models BMID000000142500: Glycine, serine and threonine metabolism
Organism: Streptococcus pyogenes A20
7 reactions and 8 genes.
The model assigns no subsystems; reactions are grouped by the KEGG pathway of their KEGG reaction, so a group may be only a fragment of its pathway. Arrows are two-way because the pipeline did not curate directions.

- 3-phospho-D-glycerate ⇌ 2-phospho-D-glycerate in the intracellular. 2-Phospho-D-glycerate 2,3-phosphomutase (EC 5.4.2.1, 5.4.2.4), encoded by A20_0539c or A20_1198c or A20_1552c. KEGG R01518.
- H(+) + 3-phospho-D-glycerate + ADP ⇌ D-glycerate + ATP in the intracellular. ATP:(R)-glycerate 3-phosphotransferase (EC 2.7.1.31), encoded by A20_1671c. KEGG R01514.
- NH4(+) + pyruvate ⇌ L-serine in the intracellular. L-serine ammonia-lyase (EC 4.2.1.13, 4.3.1.15, 4.3.1.17, 4.3.1.19), encoded by A20_1885 or A20_1886. KEGG R00220.
- (6R)-5,10-methylenetetrahydrofolate + H2O + glycine ⇌ L-serine + (6S)-5,6,7,8-tetrahydrofolate in the intracellular. 5,10-Methylenetetrahydrofolate:glycine hydroxymethyltransferase (EC 2.1.2.1), encoded by A20_0905. KEGG R00945.
- L-serine + glyoxylate ⇌ glycine + 3-hydroxypyruvate in the intracellular. L-Serine:glyoxylate aminotransferase (EC 2.6.1.45), encoded by A20_0905. KEGG R00588.
- NH4(+) + dihydrolipoylprotein + (6R)-5,10-methylenetetrahydrofolate ⇌ (6S)-5,6,7,8-tetrahydrofolate + S(8)-aminomethyldihydrolipoylprotein in the intracellular. S-aminomethyldihydrolipoylprotein:(6S)-tetrahydrofolate aminomethyltransferase (ammonia-forming) (EC 2.1.2.10), encoded by A20_0905. KEGG R04125.
- H(+) + NADH(2-) + lipoylprotein ⇌ dihydrolipoylprotein + NAD(+) in the intracellular. dihydrolipoylprotein:NAD+ oxidoreductase (EC 1.8.1.4), encoded by A20_0797. KEGG R03815.

Genes: A20_0539c, A20_1198c, A20_1552c, A20_1671c, A20_0905, A20_1885, A20_1886, A20_0797